Model Exported from COBRA Toolbox (emilpaulitz/PCM): MetaCyc:heme b biosynthesis I (aerobic)
Organism: Arabidopsis thaliana
4 reactions and 22 genes.

- 3 O2, oxygen + Protoporphyrinogen_IX → 3 Hydrogen peroxide + Protoporphyrin in the chloroplast. protoporphyrinogen-IX:oxygen oxidoreductase (EC 1.3.3.4), encoded by PPOX [AT4G01690] or lcl_NC_003075.7_prot_NP_192078.1_352 or lcl_NC_003075.7_prot_NP_849283.1_353 or lcl_NC_003076.8_prot_NP_001190307.1_2392 or lcl_NC_003076.8_prot_NP_001331494.1_2394 or lcl_NC_003076.8_prot_NP_001331495.1_2391 or lcl_NC_003076.8_prot_NP_001331496.1_2395 or lcl_NC_003076.8_prot_NP_196926.2_2393.
- Protoporphyrin + Fe2+ ⇌ 2 H+, proton + Heme in the chloroplast. protoheme ferro-lyase (protoporphyrin-forming) (EC 4.98.1.1), encoded by lcl_NC_003071.7_prot_NP_001189639.1_4086 or lcl_NC_003071.7_prot_NP_180598.1_4085 or lcl_NC_003076.8_prot_NP_001031941.1_4465 or lcl_NC_003076.8_prot_NP_197975.3_4464.
- 4 H+, proton + Uroporphyrinogen_III → 4 CO2, carbon dioxide + Coproporphyrinogen_III in the chloroplast. uroporphyrinogen III decarboxylase d0 (EC 4.1.1.37), encoded by HEME2 [AT2G40490] or HEME1 [AT3G14930] or lcl_NC_003071.7_prot_NP_181581.1_6068 or lcl_NC_003074.8_prot_NP_566495.1_2753 or lcl_NC_003074.8_prot_NP_850587.1_2754 or lcl_NC_003074.8_prot_NP_974316.1_2755.
- O2, oxygen + 2 H+, proton + Coproporphyrinogen_III → 2 H2O, water + 2 CO2, carbon dioxide + Protoporphyrinogen_IX in the chloroplast. coproporphyrinogen III oxidase d0 (EC 1.3.3.3), encoded by LIN2 [AT1G03475] or hemf2 [AT4G03205] or lcl_NC_003070.9_prot_NP_171847.4_522 or lcl_NC_003075.7_prot_NP_567256.3_667.